Pathway: Biosynthesis of various siderophores - Aminobacter sp. NyZ550
KEGG pathway amio00975
Organism: Aminobacter sp. NyZ550 (Prokaryotes > Bacteria > Alphaproteobacteria > Aminobacter)
Genes are placed on KEGG's reference pathway by orthology. The organism may not use every step.
Only part of this genome's gene assignments is listed here.
Class: Metabolism > Biosynthesis of other secondary metabolites

## Reactions
- Links L-Aspartate 4-semialdehyde and L-2,4-Diaminobutanoate. L-Glutamate + L-Aspartate 4-semialdehyde <=> 2-Oxoglutarate + L-2,4-Diaminobutanoate (R06977, EC 2.6.1.76). Catalysed by diaminobutyrate-2-oxoglutarate transaminase: ectB (N7E70_029480).

## Other genes on the map
- N7E70_000885: IucA/IucC family siderophore biosynthesis protein [K24108; EC 6.3.2.-]
